Aliivibrio_sp_A17_bc61_testmultiplegenomes (TheMEMOLab/SalmonMicrobialGenomeAtlas_SMGA): genome-scale metabolic model of an organism or community that the file does not name
File Aliivibrio_sp_A17_bc61_testmultiplegenomes.mat in the GitHub repository TheMEMOLab/SalmonMicrobialGenomeAtlas_SMGA.

The model has 1335 reactions, 1185 metabolites and 952 genes. Metabolites by compartment: cytosol 1074, extracellular space 111.
The model file names no subsystems; reactions are grouped by the subsystem or pathway that their identifiers have in BiGG, VMH, KEGG or MetaCyc, so a group may be only a fragment of its pathway.

Subsystems (reactions, genes):
- Reactions with no subsystem: 318, 241
- Transport: 135, 198
- Exchange/demand reaction: 108, 0
- Purine metabolism: 76, 63
- Pyrimidine metabolism: 64, 34
- Fatty acid biosynthesis: 35, 21
- Glycine, serine and threonine metabolism: 28, 40
- Arginine and proline metabolism: 26, 29
- Porphyrin and chlorophyll metabolism: 23, 16
- Lipopolysaccharide biosynthesis: 21, 22
- Glycolysis / Gluconeogenesis: 19, 29
- Alanine, aspartate and glutamate metabolism: 19, 26
- Phenylalanine, tyrosine and tryptophan biosynthesis: 19, 18
- Ubiquinone and other terpenoid-quinone biosynthesis: 17, 18
- Pentose phosphate pathway: 17, 16
- Cysteine and methionine metabolism: 16, 14
- Amino sugar and nucleotide sugar metabolism: 15, 19
- Histidine metabolism: 15, 13
- Nicotinate and nicotinamide metabolism: 14, 18
- Folate biosynthesis: 14, 13
- Fatty acid elongation: 14, 7
- Pantothenate and CoA biosynthesis: 12, 10
- Vitamin B6 metabolism: 12, 10
- Lysine biosynthesis: 12, 9
- Terpenoid backbone biosynthesis: 12, 10
- Pyruvate metabolism: 11, 12
- Citrate cycle (TCA cycle): 11, 9
- Valine, leucine and isoleucine biosynthesis: 11, 12
- Thiamine metabolism: 10, 9
- Glyoxylate and dicarboxylate metabolism: 9, 9
- Riboflavin metabolism: 9, 8
- Fatty Acid Degradation: 9, 7
- One carbon pool by folate: 9, 7
- Lysine degradation: 8, 7
- biotin biosynthesis I: 8, 10
- Nitrogen metabolism: 7, 11
- Galactose metabolism: 7, 13
- Starch and sucrose metabolism: 7, 5
- Biotin metabolism: 7, 7
- Peptidoglycan biosynthesis: 7, 5
- Exchange and demand reactions: 6, 0
- Glutathione metabolism: 6, 11
- Methane metabolism: 6, 8
- Propanoate metabolism: 6, 10
- molybdenum cofactor biosynthesis: 6, 7
- superpathway of chorismate metabolism: 5, 4
- Glycerophospholipid metabolism: 5, 5
- Streptomycin biosynthesis: 5, 6
- Phenylalanine metabolism: 4, 11
- Valine, leucine and isoleucine degradation: 4, 6
- Fructose and mannose metabolism: 4, 4
- D-Glutamine and D-glutamate metabolism: 3, 3
- Glycerolipid metabolism: 3, 6
- Sulfur metabolism: 3, 6
- Carbon fixation in photosynthetic organisms: 3, 4
- Taurine and hypotaurine metabolism: 2, 3
- Pentose and glucuronate interconversions: 2, 4
- D-Alanine metabolism: 2, 2
- Carbon fixation pathways in prokaryotes: 2, 5
- beta-Alanine metabolism: 2, 2
- Inositol phosphate metabolism: 2, 1
- adenosylcobalamin biosynthesis II (aerobic): 2, 1
- long-chain fatty acid activation: 2, 4
- Lipoic acid metabolism: 2, 1
- glycerol-3-phosphate to cytochrome bo oxidase electron transfer: 2, 4
- Lipid A-core biosynthesis (E. coli K-12): 2, 2
- aerobic respiration I (cytochrome c): 2, 12
- thiazole biosynthesis II (aerobic bacteria): 2, 2
- bis(guanylyl molybdenum cofactor) biosynthesis: 2, 1
- (aminomethyl)phosphonate degradation: 1, 1
- iron reduction and absorption: 1, 0
- pyruvate fermentation to acetate and lactate I: 1, 5
- superoxide radicals degradation: 1, 1
- pentose phosphate pathway (oxidative branch) I: 1, 1
- glycerol degradation V: 1, 1
- Butanoate metabolism: 1, 4
- superpathway of (Kdo)2-lipid A biosynthesis: 1, 1
- sedoheptulose bisphosphate bypass: 1, 1
- L-lysine biosynthesis I: 1, 1
- Aminobenzoate degradation: 1, 1
- Biosynthesis of siderophore group nonribosomal peptides: 1, 2
- Caprolactam degradation: 1, 1
- Cyanoamino acid metabolism: 1, 1
- Tryptophan metabolism: 1, 0
- Tyrosine metabolism: 1, 1
- rubber biosynthesis: 1, 1
- superpathway of purine nucleotides de novo biosynthesis II: 1, 1
- formaldehyde oxidation II (glutathione-dependent): 1, 2
- ophiobolin F biosynthesis: 1, 1
- glycerol degradation I: 1, 1
- S-adenosyl-L-methionine cycle I: 1, 1
- 9-decynoate biosynthesis: 1, 4
- enterobacterial common antigen biosynthesis: 1, 2
- ATP biosynthesis: 1, 9
- superpathway of histidine, purine, and pyrimidine biosynthesis: 1, 1
- sporopollenin precursors biosynthesis: 1, 1
- Biosynthesis of unsaturated fatty acids: 1, 1
- superpathway of methylglyoxal degradation: 1, 1
- spermine and spermidine degradation I: 1, 1
- bis(tungstenpterin) cofactor biosynthesis: 1, 3
- superpathway of phospholipid biosynthesis I (bacteria): 1, 1
- heterolactic fermentation: 1, 1
- S-methyl-5'-thioadenosine degradation III: 1, 1
- base-degraded thiamine salvage: 1, 1
- thiamine diphosphate biosynthesis I (E. coli): 1, 2
- lipoate biosynthesis and incorporation III (Bacillus): 1, 1
- L-lysine degradation VII: 1, 0
- guanylyl molybdenum cofactor biosynthesis: 1, 1
- glycogen degradation I: 1, 1
- UDP-N-acetyl-beta-L-fucosamine biosynthesis: 1, 1
- biotin biosynthesis II: 1, 1
- pyoverdine I biosynthesis: 1, 1
- thiazole biosynthesis I (facultative anaerobic bacteria): 1, 1
- methylerythritol phosphate pathway I: 1, 1
- methanogenesis from H2 and CO2: 1, 2
- prenylated FMNH2 biosynthesis: 1, 1

Biomass reaction GramNegativeBiomass auto biomass: 40.1102 ATP + 35.5403 H2O + 0.00280616 Thiamine diphosphate + 0.00280616 Riboflavin + 0.00280616 Nicotinamide adenine dinucleotide + 0.00280616 Fe2+ + 0.00280616 Iron (Fe3+) + 0.00280616 Nicotinamide adenine dinucleotide phosphate + 0.219088 L-Glutamate + 0.219088 L-Glutamine + 0.00280616 Reduced glutathione + 0.00280616 Coenzyme A + 0.0908319 UTP + 0.00280616 FMN + 0.00280616 Flavin adenine dinucleotide oxidized + 0.00280616 Pyridoxal 5'-phosphate + 0.127801 L-Methionine + 0.00280616 S-Adenosyl-L-methionine + 0.179456 L-Serine + 0.427934 L-Alanine + 0.00280616 Protoheme + 0.135407 GTP + 0.200831 L-Aspartate + 0.50987 Glycine + 0.00280616 UDP-N-acetyl-D-glucosamine + 0.285438 L-Lysine + 0.200831 L-Asparagine + 0.0841036 CTP + 0.00280616 Sulfate + 0.246697 L-Arginine + 0.0472019 L-Tryptophan + 0.154519 L-Phenylalanine + 0.120677 L-Tyrosine + 0.211073 L-Threonine + 0.0761465 L-Cysteine + 0.00280616 5,6,7,8-Tetrahydrofolate + 0.00280616 10-Formyltetrahydrofolate + 0.00280616 5-Methyltetrahydrofolate + 0.00280616 Biotin + 0.0194833 DATP + 0.00280616 Putrescine + 0.0792636 L-Histidine + 0.352233 L-Valine + 0.184355 L-Proline + 0.00280616 Adenosylcobalamin + 0.0125616 DGTP + 0.0194833 DTTP + 0.0125616 DCTP + 0.00280616 Siroheme + 0.0250106 Undecaprenyl diphosphate + 0.00280616 Zinc + 0.00280616 Spermidine + 0.00280616 Potassium + 0.375389 L-Leucine + 0.241799 L-Isoleucine + 0.00280616 ACP + 0.00280616 Calcium + 0.00280616 Copper + 0.00280616 Manganese + 0.0311453 Phosphatidylethanolamine (dioctadecanoyl, n-C18:0) + 0.0311453 Phosphatidylglycerol (dioctadecanoyl, n-C18:0) + 0.00280616 Chloride + 0.00280616 Co2+ + 0.00280616 Ubiquinone-8 + 0.00280616 Menaquinone 8 + 0.00280616 2-Demethylmenaquinone 8 + 0.0250106 Core oligosaccharide lipid A + 0.00280616 Magnesium + 0.0250106 PGP + 0.0311453 Cardiolipin (tetraoctadecanoyl, n-C18:0) + proteinsynth + dnarep + rnatrans => 40 H+ + 40 ADP + 39.9972 Phosphate + Biomass: total + 0.484608 Diphosphate + 0.00280616 5,6-Dimethylbenzimidazole + 0.00280616 Cobinamide + 0.00280616 Apoprotein + 0.0250106 PGPm1